One subsystem of Path2Models BMID000000141414, a genome-scale metabolic model of Legionella pneumophila serogroup 1 (strain 2300/99 Alcoy): 13 reactions and 22 genes.
The model assigns no subsystems; reactions are grouped by the KEGG pathway of their KEGG reaction, so a group may be only a fragment of its pathway. Arrows are two-way because the pipeline did not curate directions.

reaction | equation | compartment | EC | gene rule | PMID
UDP-N-acetylmuramoyl-L-alanyl-D-glutamyl-meso-2,6-diaminoheptanedioate:D-alanyl-D-alanine ligase(ADP-forming) | H(+) + UDP-N-acetylmuramoyl-L-alanyl-D-glutamyl-6-carboxy-L-lysyl-D-alanyl-D-alanine + ADP + phosphate <=> UDP-N-acetylmuramoyl-L-alanyl-D-gamma-glutamyl-meso-2,6-diaminoheptanedioate(4-) + ATP + D-alanyl-D-alanine | intracellular | 6.3.2.10, 6.3.2.15 | lpa_03831 or MetaCyc_GHRR_2811_MONOMER | -
D-alanine:D-alanine ligase (ADP-forming) | H(+) + D-alanyl-D-alanine + ADP + phosphate <=> 2 D-alanine zwitterion + ATP | intracellular | 6.3.2.4 | lpa_03822 or MetaCyc_GHRR_2805_MONOMER | -
UDP-N-acetylmuramoyl-L-alanyl-D-glutamyl-L-lysine:alanyl-D-alanine ligase (ADP-forming) | H(+) + ADP + UDP-N-acetyl-alpha-D-muramoyl-L-alanyl-gamma-D-glutamyl-L-lysyl-D-alanyl-D-alanine + phosphate <=> ATP + D-alanyl-D-alanine + UDP-N-acetylmuramoyl-L-alanyl-D-gamma-glutamyl-L-lysine(3-) | intracellular | 6.3.2.10 | lpa_03831 | -
UDP-N-acetylmuramoyl-L-alanyl-D-glutamate:(L)-meso-2,6-diaminoheptanedioate gamma-ligase (ADP-forming) | H(+) + UDP-N-acetylmuramoyl-L-alanyl-D-gamma-glutamyl-meso-2,6-diaminoheptanedioate(4-) + ADP + phosphate <=> ATP + meso-2,6-diaminopimelic acid dizwitterion + UDP-N-acetylmuramoyl-L-alanyl-D-glutamate(4-) | intracellular | 6.3.2.13 | lpa_01386 or MetaCyc_GHRR_2874_MONOMER or MetaCyc_GHRR_1022_MONOMER | -
UDP-N-acetylmuramoyl-L-alanine:D-glutamate ligase(ADP-forming) | H(+) + ADP + phosphate + UDP-N-acetylmuramoyl-L-alanyl-D-glutamate(4-) <=> UDP-N-acetylmuramoyl-L-alaninate(3-) + ATP + D-glutamate | intracellular | 6.3.2.9 | lpa_03827 or MetaCyc_GHRR_2809_MONOMER | -
UDP-N-acetylmuramate:L-alanine ligase (ADP-forming) | H(+) + UDP-N-acetylmuramoyl-L-alaninate(3-) + ADP + phosphate <=> ATP + L-alanine zwitterion + UDP-N-acetyl-alpha-D-muramate | intracellular | 6.3.2.8 | lpa_03824 or MetaCyc_GHRR_2807_MONOMER | -
UDP-N-acetylmuramate:NADP+ oxidoreductase | H(+) + NADH(2-) + UDP-N-acetyl-3-O-(1-carboxylatovinyl)-alpha-D-glucosamine <=> UDP-N-acetyl-alpha-D-muramate + NAD(+) | intracellular | 1.1.1.158 | lpa_03823 | -
UDP-N-acetylmuramate:NADP+ oxidoreductase | H(+) + UDP-N-acetyl-3-O-(1-carboxylatovinyl)-alpha-D-glucosamine + NADPH <=> NADP(+) + UDP-N-acetyl-alpha-D-muramate | intracellular | 1.1.1.158 | lpa_03823 or MetaCyc_GHRR_2806_MONOMER | -
UDP-N-acetyl-D-glucosamine:N-acetyl-alpha-D-muramyl(oyl-L-Ala-gamma-D-Glu-L-Lys-D-Ala-D-Ala)-diphosphoundecaprenol 4-beta-N-acetylglucosaminlytransferase | H(+) + undecaprenyldiphosphonato-N-acetyl-(N-acetylglucosaminyl)muramoyl-L-alanyl-gamma-D-glutamyl-L-lysyl-D-alanyl-D-alanine + UDP <=> undecaprenyldiphosphonato-N-acetylmuramoyl-L-alanyl-D-gamma-glutamyl-L-lysyl-D-alanyl-D-alanine + UDP-N-acetyl-alpha-D-glucosamine(2-) | intracellular | 2.4.1.227 | lpa_01233 or MetaCyc_GHRR_912_MONOMER | -
UDPMurAc(oyl-L-Ala-D-gamma-Glu-L-Lys-D-Ala-D-Ala):undecaprenyl-phosphate phospho-N-acetylmuramoyl-pentapeptide-transferase | undecaprenyldiphosphonato-N-acetylmuramoyl-L-alanyl-D-gamma-glutamyl-L-lysyl-D-alanyl-D-alanine + UMP(2-) <=> UDP-N-acetyl-alpha-D-muramoyl-L-alanyl-gamma-D-glutamyl-L-lysyl-D-alanyl-D-alanine + ditrans,octacis-undecaprenyl phosphate | intracellular | 2.7.8.13 | lpa_03828 | -
UDP-N-acetylmuramoyl-L-alanyl-gamma-D-glutamyl-meso-2,6-diaminopimeloyl-D-alanyl-D-alanine:undecaprenyl-phosphate phospho-N-acetylmuramoyl-pentapeptide-transferase | UDP-N-acetylmuramoyl-L-alanyl-D-glutamyl-6-carboxy-L-lysyl-D-alanyl-D-alanine + ditrans,octacis-undecaprenyl phosphate <=> N-acetylmuramoyl-L-alanyl-D-glutamyl-meso-2,6-diaminopimelyl-D-alanyl-D-alanine-diphosphoundecaprenol + UMP(2-) | intracellular | 2.7.8.13 | lpa_03828 or MetaCyc_GHRR_871_MONOMER or MetaCyc_GHRR_2810_MONOMER | -
UDP-N-acetyl-D-glucosamine:undecaprenyl-diphospho-N-acetylmuramoyl-L-alanyl-gamma-D-glutamyl-meso-2,6-diaminopimeloyl-D-alanyl-D-alanine 4-beta-N-acetylglucosaminlytransferase | H(+) + N-acetylmuramoyl-L-alanyl-D-glutamyl-meso-2,6-diaminopimelyl-D-alanyl-D-alanine-diphosphoundecaprenyl-N-acetylglucosamine + UDP <=> N-acetylmuramoyl-L-alanyl-D-glutamyl-meso-2,6-diaminopimelyl-D-alanyl-D-alanine-diphosphoundecaprenol + UDP-N-acetyl-alpha-D-glucosamine(2-) | intracellular | 2.4.1.227 | lpa_01233 or MetaCyc_GHRR_912_MONOMER | -
Phosphoenolpyruvate:UDP-N-acetyl-D-glucosamine 1-carboxyvinyl-transferase | UDP-N-acetyl-alpha-D-glucosamine(2-) + phosphoenolpyruvate <=> UDP-N-acetyl-3-O-(1-carboxylatovinyl)-alpha-D-glucosamine + phosphate | intracellular | 2.5.1.7 | lpa_00907 or lpa_01282 or MetaCyc_GHRR_678_MONOMER or MetaCyc_GHRR_948_MONOMER | -

Genes: lpa_03831, MetaCyc_GHRR_2811_MONOMER, lpa_01386, MetaCyc_GHRR_2874_MONOMER, MetaCyc_GHRR_1022_MONOMER, lpa_03824, MetaCyc_GHRR_2807_MONOMER, lpa_03827, MetaCyc_GHRR_2809_MONOMER, lpa_03822, MetaCyc_GHRR_2805_MONOMER, lpa_00907, lpa_01282, MetaCyc_GHRR_678_MONOMER, MetaCyc_GHRR_948_MONOMER, lpa_03823, MetaCyc_GHRR_2806_MONOMER, lpa_01233, MetaCyc_GHRR_912_MONOMER, lpa_03828, MetaCyc_GHRR_871_MONOMER, MetaCyc_GHRR_2810_MONOMER

Subsystem: Peptidoglycan biosynthesis